One subsystem of bin26.mdl (vicru93/Community-scale-metabolic-modelling-in-AD), a genome-scale metabolic model of an organism or community that the file does not name: 6 reactions and 6 genes.
The model file names no subsystems; reactions are grouped by the subsystem or pathway that their identifiers have in BiGG, VMH, KEGG or MetaCyc, so a group may be only a fragment of its pathway.

- ATP + ACP + hexadecenoate => PPi + AMP + 2 H+ + Hexadecenoyl-ACP in the cytosol. acyl-[acyl-carrier-protein] synthetase  (n-C16:1) (EC 6.2.1.20), encoded by bin26.fa_assembly.RAST.CDS.2265 and bin26.fa_assembly.RAST.CDS.2266_mRNA and bin26.fa_assembly.RAST.CDS.2266 and bin26.fa_assembly.RAST.CDS.2265_mRNA.
- (R)-3-hydroxy-cis-dodec-5-enoyl-[acyl-carrier protein] <=> H2O + trans-3-cis-5-dodecenoyl-[acyl-carrier protein] in the cytosol. 3-hydroxyacyl-[acyl-carrier-protein] dehydratase (n-C12:1) (EC 4.2.1.61), encoded by bin26.fa_assembly.RAST.CDS.1203_mRNA and bin26.fa_assembly.RAST.CDS.1203.
- ATP + ddca + ACP => PPi + AMP + H+ + Dodecanoyl-ACP in the cytosol. laurate-[acyl-carrier-protein] ligase (EC 6.2.1.20), encoded by bin26.fa_assembly.RAST.CDS.2265 and bin26.fa_assembly.RAST.CDS.2266_mRNA and bin26.fa_assembly.RAST.CDS.2266 and bin26.fa_assembly.RAST.CDS.2265_mRNA.
- R-3-Hydroxyoctadecanoyl-acyl-carrierprotein- <=> H2O + trans-octadec-2-enoyl-[acyl-carrier protein] in the cytosol. 3-hydroxyacyl-[acyl-carrier-protein] dehydratase (n-C18:0) (EC 4.2.1.61), encoded by bin26.fa_assembly.RAST.CDS.1203_mRNA and bin26.fa_assembly.RAST.CDS.1203.
- ATP + ACP + tetradecenoate => PPi + AMP + 2 H+ + Tetradecenoyl-ACP in the cytosol. acyl-[acyl-carrier-protein] synthetase  (n-C14:1) (EC 6.2.1.20), encoded by bin26.fa_assembly.RAST.CDS.2265 and bin26.fa_assembly.RAST.CDS.2266_mRNA and bin26.fa_assembly.RAST.CDS.2266 and bin26.fa_assembly.RAST.CDS.2265_mRNA.
- (R)-3-hydroxy-cis-myristol-7-eoyl-[acyl-carrier protein] <=> H2O + trans-3-cis-7-myristoleoyl-[acyl-carrier protein] in the cytosol. 3-hydroxyacyl-[acyl-carrier-protein] dehydratase (n-C14:1) (EC 4.2.1.61), encoded by bin26.fa_assembly.RAST.CDS.1203_mRNA and bin26.fa_assembly.RAST.CDS.1203.

Subsystem: Cell Envelope Biosynthesis